De Novo Triacylglycerol Biosynthesis TG(15:0/18:2(9Z,12Z)/18:4(6Z,9Z,12Z,15Z)) (SMP0095928, PW096951)

Organism: Drosophila melanogaster
Category: Metabolite Pathway / Metabolic

Description:
A triglyceride (TG, triacylglycerol, TAG, or triacylglyceride) is an ester derived from glycerol and three fatty acids. Triglycerides are the main constituents of body fat in humans and other animals, as well as vegetable fat (Wikipedia). De novo biosynthesis of triglycerides is also known as the phosphatidic acid pathway. All membrane-localized enzymes are coloured dark green in the image. First, dihydroxyacetone phosphate (or glycerone phosphate) from glycolysis is used by the cytoplasmic enzyme glycerol-3-phosphate dehydrogenase [NAD(+)] to synthesize sn-glycerol 3-phosphate. Second, the mitochondrial outer membrane enzyme glycerol-3-phosphate acyltransferase esterifies an acyl-group to the sn-1 position of sn-glycerol 3-phosphate to form 1-acyl-sn-glycerol 3-phosphate (lysophosphatidic acid or LPA). The next three steps are localized to the endoplasmic reticulum membrane. The enzyme 1-acyl-sn-glycerol-3-phosphate acyltransferase converts LPA into phosphatidic acid (1,2-diacyl-sn-glycerol 3-phosphate) by esterifying an acyl-group to the sn-2 position of the glycerol backbone. Next, phosphatidate phosphatase catalyzes the conversion of phosphatidic acid into diacylglycerol. Last, the enzyme diacylglycerol O-acyltransferase synthesizes triacylglycerol from diacylglycerol and a fatty acyl-CoA.

Reactions and transport:
1. NADH + Dihydroxyacetone phosphate + Hydrogen Ion => NAD + Glycerol 3-phosphate; enzyme: Glycerol-3-phosphate dehydrogenase [NAD(+)], cytoplasmic (Gpdh)
2. Pentadecanoyl-CoA + Glycerol 3-phosphate => Coenzyme A + LPA(15:0/0:0); enzyme: BcDNA.GH07066 (mino)
3. Transport: LPA(15:0/0:0) [Mitochondrial Outer Membrane] => LPA(15:0/0:0) [Endoplasmic Reticulum Membrane]
4. Linoleoyl-CoA + LPA(15:0/0:0) => Coenzyme A + PA(15:0/18:2(9Z,12Z)); enzyme: 1-acyl-sn-glycerol-3-phosphate acyltransferase (Agpat1)
5. Water + PA(15:0/18:2(9Z,12Z)) => DG(15:0/18:2(9Z,12Z)/0:0) + Phosphate; enzyme: Phosphatidate phosphatase (wun)
6. DG(15:0/18:2(9Z,12Z)/0:0) + Stearidonoyl-CoA => Coenzyme A + TG(15:0/18:2(9Z,12Z)/18:4(6Z,9Z,12Z,15Z)); enzyme: O-acyltransferase (CG8112)

Linked pathways:
Glycolysis via Dihydroxyacetone phosphate

Proteins:
Putative phosphatidate phosphatase (wun, Q9V576); BcDNA.GH07066 (mino, Q9Y137); O-acyltransferase (CG8112, Q8MYW9); 1-acyl-sn-glycerol-3-phosphate acyltransferase (Agpat1, Q9VYJ4); Glycerol-3-phosphate dehydrogenase [NAD(+)], cytoplasmic (Gpdh, Q9VML0)

Metabolites:
Coenzyme A; DG(15:0/18:2(9Z,12Z)/0:0); Dihydroxyacetone phosphate; Glycerol 3-phosphate; Hydrogen Ion; LPA(15:0/0:0); Linoleoyl-CoA; NAD; NADH; PA(15:0/18:2(9Z,12Z)); Pentadecanoyl-CoA; Phosphate; Stearidonoyl-CoA; TG(15:0/18:2(9Z,12Z)/18:4(6Z,9Z,12Z,15Z)); Water

References:
PMID 8944226, PMID 21676256, PMID 21985965, PMID 10731132, PMID 12537568, PMID 12537572, PMID 8985246